One subsystem of iJN1463_naringeninB12 (ivanmm25/FLYCOP_tools), a genome-scale metabolic model of Pseudomonas putida KT2440: 5 reactions and 5 genes.
The model file names no subsystems; reactions are grouped by the subsystem or pathway that their identifiers have in BiGG, VMH, KEGG or MetaCyc, so a group may be only a fragment of its pathway.

reaction | equation | compartment | EC | gene rule | PMID
4 Hydroxyphenylpyruvateoxygen oxidoreductase | 3-(4-Hydroxyphenyl)pyruvate + O2 -> CO2 + Homogentisate | cytosol | 1.13.11.27 | PP_3433 | -
Homogentisateoxygen 1 2 oxidoreductase  decyclizing | Homogentisate + O2 -> 4 Maleylacetoacetate + H+ | cytosol | 1.13.11.5 | PP_4621 | -
Maleylacetoacetate isomerase | 4 Maleylacetoacetate -> 4 Fumarylacetoacetate | cytosol | 5.2.1.2 | PP_4619 | -
Fumarylacetoacetase | 4 Fumarylacetoacetate + H2O -> Acetoacetate + Fumarate + H+ | cytosol | 3.7.1.2 | PP_4620 | -
3-Hydroxy-L-tyrosine carboxy-lyase | 3,4-Dihydroxy-L-phenylalanine + H+ -> CO2 + Dopamine | cytosol | 4.1.1.28 | PP_2552 | -

Genes: PP_3433, PP_4620, PP_4621, PP_4619, PP_2552

Subsystem: Tyrosine metabolism